SRR22360819_bin.4 (ParkinsonLab/Chicken_microbiome): L-valine biosynthesis
Organism: an organism or community that the file does not name
11 reactions and 3 genes.

reaction | equation | compartment | EC | gene rule | PMID
rxn02186_c0: 2,3-Dihydroxy-3-methylbutanoate:NADP+ oxidoreductase (isomerizing) | H+ + NADPH + ALCTT → NADP + 2,3-Dihydroxy-isovalerate | cytosol | 1.1.1.86, 1.1.1.89 | k141_100029_23230_24102 or k141_131432_9048_8056 | -
rxn00898_c0: 2,3-Dihydroxy-3-methylbutanoate hydro-lyase | 2,3-Dihydroxy-isovalerate → H2O + 3-Methyl-2-oxobutanoate | cytosol | 4.2.1.9 | k141_184456_17982_16345 | -
rxn03068_c0: (R)-2,3-Dihydroxy-3-methylbutanoate:NADP+ oxidoreductase (isomerizing) | NADP + 2,3-Dihydroxy-isovalerate ⇌ H+ + NADPH + 2-Oxo-3-hydroxyisovalerate | cytosol | 1.1.1.86, 1.1.1.89 | k141_100029_23230_24102 or k141_131432_9048_8056 | -
rxn15511_c0: (S)-2-Acetolactate methylmutase | (2S)-2-hydroxy-2-methyl-3-oxobutanoate ⇌ 2-Oxo-3-hydroxyisovalerate | cytosol | 1.1.1.86, 1.1.1.89 | k141_100029_23230_24102 or k141_131432_9048_8056 | -
rxn03436_c0: (S)-2-Aceto-2-hydroxybutanoate:NADP+ oxidoreductase (isomerizing) | 2-Aceto-2-hydroxybutanoate ⇌ (R)-3-Hydroxy-3-methyl-2-oxopentanoate | cytosol | 1.1.1.86, 1.1.1.89 | k141_100029_23230_24102 or k141_131432_9048_8056 | -
rxn03435_c0: (R)-2,3-Dihydroxy-3-methylpentanoate:NADP+ oxidoreductase (isomerizing) | NADP + 2,3-Dihydroxy-3-methylvalerate ⇌ H+ + NADPH + (R)-3-Hydroxy-3-methyl-2-oxopentanoate | cytosol | 1.1.1.86, 1.1.1.89 | k141_100029_23230_24102 or k141_131432_9048_8056 | -
rxn08764_c0: ketol-acid reductoisomerase (2-Acetolactate) | H+ + NADPH + 2-Aceto-2-hydroxybutanoate ⇌ NADP + 2,3-Dihydroxy-3-methylvalerate | cytosol | 1.1.1.86, 1.1.1.89 | k141_100029_23230_24102 or k141_131432_9048_8056 | -
rxn03437_c0: (R)-2,3-Dihydroxy-3-methylpentanoate hydro-lyase | 2,3-Dihydroxy-3-methylvalerate → H2O + 3MOP | cytosol | 4.2.1.9 | k141_184456_17982_16345 | -
rxn09889_c0: dihydroxy-acid dehydratase (2,3-dihydroxy-3-methylpentanoate) | 2,3-Dihydroxy-3-methylvalerate → H2O + (R)-2-Oxo-3-methylpentanoate | cytosol | 4.2.1.9 | k141_184456_17982_16345 | -
rxn15466_c0: (R)-2,3-Dihydroxy-3-methylbutanoate:NADP+ oxidoreductase (isomerizing) | NADP + (2R)-2,3-dihydroxy-3-methylbutanoate ⇌ H+ + NADPH + (2S)-2-hydroxy-2-methyl-3-oxobutanoate | cytosol | 1.1.1.86, 1.1.1.89 | k141_100029_23230_24102 or k141_131432_9048_8056 | -
rxn15467_c0: (R)-2,3-Dihydroxy-3-methylbutanoate hydro-lyase | (2R)-2,3-dihydroxy-3-methylbutanoate → H2O + 3-Methyl-2-oxobutanoate | cytosol | 4.2.1.9 | k141_184456_17982_16345 | -